Path2Models BMID000000142210: Fatty acid degradation
Organism: Pantoea ananatis (strain AJ13355)
27 reactions and 12 genes.
The model assigns no subsystems; reactions are grouped by the KEGG pathway of their KEGG reaction, so a group may be only a fragment of its pathway. Arrows are two-way because the pipeline did not curate directions.

1. Palmitoyl-CoA:oxygen 2-oxidoreductase (MNXR54966_i), EC 1.3.3.6, 1.3.8.7, 1.3.8.8, 1.3.8.9, 1.3.99.-, 1.3.99.13, 1.3.99.3
   H(+) + palmitoyl-CoA + FAD ⇌ H(+) + FADH2 + (E)-hexadec-2-enoyl-CoA  (intracellular)
   Genes: PAJ_0211

2. (S)-3-Hydroxyhexadecanoyl-CoA hydro-lyase (MNXR1871_i), EC 4.2.1.17, 4.2.1.74
   H2O + (E)-hexadec-2-enoyl-CoA ⇌ (S)-3-hydroxypalmitoyl-CoA  (intracellular)
   Genes: PAJ_1982 or PAJ_3361

3. (S)-3-Hydroxyhexadecanoyl-CoA:NAD+ oxidoreductase (MNXR2906_i), EC 1.1.1.211, 1.1.1.35
   H(+) + NADH(2-) + 3-oxopalmitoyl-CoA(4-) ⇌ NAD(+) + (S)-3-hydroxypalmitoyl-CoA  (intracellular)
   Genes: PAJ_1982 or PAJ_3361

4. (S)-3-Hydroxybutanoyl-CoA:NAD+ oxidoreductase (MNXR2899_i), EC 1.1.1.157, 1.1.1.211, 1.1.1.35
   H(+) + NADH(2-) + acetoacetyl-CoA(4-) ⇌ (S)-3-hydroxybutanoyl-CoA(4-) + NAD(+)  (intracellular)
   Genes: PAJ_1982 or PAJ_3361

5. (S)-3-Hydroxybutanoyl-CoA hydro-lyase (MNXR1863_i), EC 4.2.1.-, 4.2.1.116, 4.2.1.17, 4.2.1.55
   H2O + crotonoyl-CoA(4-) ⇌ (S)-3-hydroxybutanoyl-CoA(4-)  (intracellular)
   Genes: PAJ_1982 or PAJ_3361

6. (S)-3-Hydroxybutanoyl-CoA 3-epimerase (MNXR6494_i), EC 5.1.2.3
   (R)-3-hydroxybutanoyl-CoA(4-) ⇌ (S)-3-hydroxybutanoyl-CoA(4-)  (intracellular)
   Genes: PAJ_1982 or PAJ_3361

7. (S)-hydroxyhexanoyl-CoA:NAD+ oxidoreductase (MNXR2901_i), EC 1.1.1.211, 1.1.1.35
   H(+) + NADH(2-) + 3-oxohexanoyl-CoA ⇌ (S)-3-hydroxyhexanoyl-CoA + NAD(+)  (intracellular)
   Genes: PAJ_1982 or PAJ_3361

8. (S)-Hydroxyhexanoyl-CoA hydro-lyase (MNXR1866_i), EC 4.2.1.-, 4.2.1.17, 4.2.1.74
   H2O + trans-hex-2-enoyl-CoA ⇌ (S)-3-hydroxyhexanoyl-CoA  (intracellular)
   Genes: PAJ_1982 or PAJ_3361

9. (S)-hydroxyoctanoyl-CoA:NAD+ oxidoreductase (MNXR2902_i), EC 1.1.1.211, 1.1.1.35
   H(+) + NADH(2-) + 3-oxooctanoyl-CoA ⇌ (S)-3-hydroxyoctanoyl-CoA + NAD(+)  (intracellular)
   Genes: PAJ_1982 or PAJ_3361

10. (S)-Hydroxyoctanoyl-CoA hydro-lyase (MNXR1867_i), EC 4.2.1.17, 4.2.1.74
   H2O + trans-oct-2-enoyl-CoA ⇌ (S)-3-hydroxyoctanoyl-CoA  (intracellular)
   Genes: PAJ_1982 or PAJ_3361

11. (S)-hydroxydecanoyl-CoA:NAD+ oxidoreductase (MNXR2903_i), EC 1.1.1.211, 1.1.1.35
   H(+) + NADH(2-) + 3-oxodecanoyl-CoA ⇌ (S)-3-hydroxydecanoyl-CoA + NAD(+)  (intracellular)
   Genes: PAJ_1982 or PAJ_3361

12. (S)-Hydroxydecanoyl-CoA hydro-lyase (MNXR1868_i), EC 4.2.1.17, 4.2.1.74
   H2O + trans-dec-2-enoyl-CoA ⇌ (S)-3-hydroxydecanoyl-CoA  (intracellular)
   Genes: PAJ_1982 or PAJ_3361

13. (S)-3-hydroxydodecanoyl-CoA:NAD+ oxidoreductase (MNXR2904_i), EC 1.1.1.211, 1.1.1.35
   H(+) + NADH(2-) + 3-oxolauroyl-CoA ⇌ (S)-3-hydroxylauroyl-CoA + NAD(+)  (intracellular)
   Genes: PAJ_1982 or PAJ_3361

14. (S)-3-Hydroxydodecanoyl-CoA hydro-lyase (MNXR1869_i), EC 4.2.1.17, 4.2.1.74
   H2O + trans-dodec-2-enoyl-CoA(4-) ⇌ (S)-3-hydroxylauroyl-CoA  (intracellular)
   Genes: PAJ_1982 or PAJ_3361

15. primary_alcohol:NAD+ oxidoreductase (MNXR5765_i), EC 1.1.1.1, 1.1.1.71
   H(+) + NADH(2-) + aldehyde ⇌ NAD(+) + a primary alcohol  (intracellular)
   Genes: PAJ_0311 or PAJ_1411 or PAJ_1841 or PAJ_1939 or PAJ_2283

16. (S)-3-Hydroxytetradecanoyl-CoA:NAD+ oxidoreductase (MNXR2905_i), EC 1.1.1.211, 1.1.1.35
   H(+) + NADH(2-) + 3-oxotetradecanoyl-CoA ⇌ (S)-3-hydroxytetradecanoyl-CoA + NAD(+)  (intracellular)
   Genes: PAJ_1982 or PAJ_3361

17. (S)-3-Hydroxytetradecanoyl-CoA hydro-lyase (MNXR1870_i), EC 4.2.1.17, 4.2.1.74
   H2O + trans-tetradec-2-enoyl-CoA ⇌ (S)-3-hydroxytetradecanoyl-CoA  (intracellular)
   Genes: PAJ_1982 or PAJ_3361

18. Aldehyde:NAD+ oxidoreductase (MNXR5569_i), EC 1.2.1.3, 1.2.1.5
   H2O + aldehyde + NAD(+) ⇌ 2 H(+) + NADH(2-) + fatty acid anion  (intracellular)
   Genes: PAJ_0310 or PAJ_0902

19. Tetradecanoyl-CoA:(acceptor) 2,3-oxidoreductase (MNXR54965_i), EC 1.3.3.6, 1.3.8.7, 1.3.8.8, 1.3.8.9, 1.3.99.-, 1.3.99.13, 1.3.99.3
   H(+) + myristoyl-CoA(4-) + FAD ⇌ H(+) + FADH2 + trans-tetradec-2-enoyl-CoA  (intracellular)
   Genes: PAJ_0211

20. Lauroyl-CoA:(acceptor) 2,3-oxidoreductase (MNXR54964_i), EC 1.3.3.6, 1.3.8.7, 1.3.8.8, 1.3.99.-, 1.3.99.13, 1.3.99.3
   H(+) + lauroyl-CoA(4-) + FAD ⇌ H(+) + FADH2 + trans-dodec-2-enoyl-CoA(4-)  (intracellular)
   Genes: PAJ_0211

21. Decanoyl-CoA:(acceptor) 2,3-oxidoreductase (MNXR54963_i), EC 1.3.3.6, 1.3.8.7, 1.3.8.8, 1.3.99.-, 1.3.99.13, 1.3.99.3
   H(+) + FADH2 + trans-dec-2-enoyl-CoA ⇌ H(+) + decanoyl-CoA + FAD  (intracellular)
   Genes: PAJ_0211

22. Octanoyl-CoA:oxygen 2-oxidoreductase (MNXR54962_i), EC 1.3.3.6, 1.3.8.7, 1.3.8.8, 1.3.99.-, 1.3.99.13, 1.3.99.3
   H(+) + octanoyl-CoA(4-) + FAD ⇌ H(+) + FADH2 + trans-oct-2-enoyl-CoA  (intracellular)
   Genes: PAJ_0211

23. Hexanoyl-CoA:(acceptor) 2,3-oxidoreductase (MNXR54961_i), EC 1.3.3.6, 1.3.8.1, 1.3.8.7, 1.3.8.8, 1.3.99.-, 1.3.99.13, 1.3.99.2, 1.3.99.3
   H(+) + FADH2 + trans-hex-2-enoyl-CoA ⇌ H(+) + hexanoyl-CoA + FAD  (intracellular)
   Genes: PAJ_0211

24. Butanoyl-CoA:oxygen 2-oxidoreductase (MNXR54960_i), EC 1.3.3.6, 1.3.8.1, 1.3.8.7, 1.3.99.-, 1.3.99.2, 1.3.99.3
   H(+) + crotonoyl-CoA(4-) + FADH2 ⇌ H(+) + butanoyl-CoA + FAD  (intracellular)
   Genes: PAJ_0211

25. Long-chain-fatty-acid:[acyl-carrier-protein] ligase (AMP-forming) (MNXR59248_i), EC 6.2.1.20
   ATP + oleate + holo-[acyl-carrier protein] ⇌ diphosphate(3-) + AMP + acyl-[acyl-carrier protein]  (intracellular)
   Genes: PAJ_3631

26. Palmitate:CoA ligase (AMP-forming) (MNXR2003_i), EC 6.2.1.12, 6.2.1.3
   diphosphate(3-) + AMP + palmitoyl-CoA ⇌ palmitate + CoA + ATP  (intracellular)
   Genes: PAJ_1453

27. cis,cis-3,6-Dodecadienoyl-CoA delta3-cis-delta2-trans-isomerase (MNXR41664_i), EC 5.3.3.8
   trans,cis-Lauro-2,6-dienoyl-CoA ⇌ cis,cis-3,6-Dodecadienoyl-CoA  (intracellular)
   Genes: PAJ_1982 or PAJ_3361